2702.456 (emmamglass/bacterialvaginosis_interactions): Taurine and hypotaurine metabolism
Organism: Gardnerella vaginalis
3 reactions and 2 genes.
The model file names no subsystems; reactions are grouped by the subsystem or pathway that their identifiers have in BiGG, VMH, KEGG or MetaCyc, so a group may be only a fragment of its pathway.
Gene identifiers with a prefix, such as gva:HMPREF0424_0624, appear to be sequence matches in KEGG and can belong to other species.

reaction | equation | compartment | EC | gene rule | PMID
rxn34298_c: Acetyl-Coa:Phosphate Acetyltransferase | Phosphate + Acetyl-CoA <=> CoA + Acetylphosphate | cytosol | 2.3.1.8 | gva:HMPREF0424_0624 | -
rxn34299_c: Acetate Kinase (Ec:2.7.2.1) | ATP + Acetate <=> ADP + Acetylphosphate | cytosol | 2.7.2.1, 2.7.2.15 | gva:HMPREF0424_0623 | -
rxn01785_c: Cysteamine:oxygen oxidoreductase | Cysteamine + O2 <=> H+ + Hypotaurine | cytosol | 1.13.11.19 | - | -

Genes: gva:HMPREF0424_0624, gva:HMPREF0424_0623